A KEGG organism pathway
Organism: Mycoplasmoides gallisepticum NC08_2008.031-4-3P (Prokaryotes > Bacteria > Mycoplasmatota > Mycoplasmoides)
Projected from a reference pathway through KEGG orthologs, so not all of it need apply to this organism.

[Reaction sequence 1]
1. Acetyl-CoA <=> Acetyl phosphate. Acetyl-CoA + Orthophosphate <=> CoA + Acetyl phosphate (R00230, EC 2.3.1.8). Catalysed by phosphate acetyltransferase: pta (HFMG08NCA_4702).
2. Acetyl phosphate <=> Acetate. ATP + Acetate <=> ADP + Acetyl phosphate (R00315, EC 2.7.2.1). Catalysed by acetate kinase: ackA (HFMG08NCA_3583).

[Reaction sequence 2 (genes listed for only part of it)]
1. CO2 + D-Ribulose 1,5-bisphosphate <=> 3-Phospho-D-glycerate. Reaction R00024. No gene is listed for this step.
2. 3-Phospho-D-glycerate <=> 3-Phospho-D-glyceroyl phosphate. ATP + 3-Phospho-D-glycerate <=> ADP + 3-Phospho-D-glyceroyl phosphate (R01512, EC 2.7.2.3). Catalysed by phosphoglycerate kinase: pgk (HFMG08NCA_2316).
3. 3-Phospho-D-glyceroyl phosphate <=> D-Glyceraldehyde 3-phosphate. D-Glyceraldehyde 3-phosphate + Orthophosphate + NAD+ <=> 3-Phospho-D-glyceroyl phosphate + NADH + H+ (R01061, EC 1.2.1.12). Catalysed by glyceraldehyde 3-phosphate dehydrogenase (phosphorylating): gapd (HFMG08NCA_2311), HFMG08NCA_4263.
4. D-Glyceraldehyde 3-phosphate <=> Glycerone phosphate (R01015, EC 5.3.1.1). Catalysed by triosephosphate isomerase (TIM): tpiA (HFMG08NCA_4384).
5. D-Glyceraldehyde 3-phosphate + Glycerone phosphate <=> D-Fructose 1,6-bisphosphate. D-Fructose 1,6-bisphosphate <=> Glycerone phosphate + D-Glyceraldehyde 3-phosphate (R01068, EC 4.1.2.13). Catalysed by fructose-bisphosphate aldolase, class II: fba (HFMG08NCA_4943).
6. D-Fructose 1,6-bisphosphate <=> D-Fructose 6-phosphate. Reaction R00762. No gene is listed for this step.
7. D-Fructose 6-phosphate + D-Glyceraldehyde 3-phosphate <=> D-Erythrose 4-phosphate + D-Xylulose 5-phosphate (R01067, EC 2.2.1.1). Catalysed by transketolase: tktA_1 (HFMG08NCA_0200), tktA_2 (HFMG08NCA_4323).
8. D-Erythrose 4-phosphate + Glycerone phosphate <=> Sedoheptulose 1,7-bisphosphate. Sedoheptulose 1,7-bisphosphate <=> Glycerone phosphate + D-Erythrose 4-phosphate (R01829, EC 4.1.2.13). Catalysed by fructose-bisphosphate aldolase, class II: fba.
9. From the product of step 7: D-Erythrose 4-phosphate + D-Fructose 6-phosphate <=> Sedoheptulose 7-phosphate + D-Glyceraldehyde 3-phosphate. Reaction R08575. No gene is listed for this step.
10. From the product of step 8: Sedoheptulose 1,7-bisphosphate <=> Sedoheptulose 7-phosphate. Reaction R01845. No gene is listed for this step.
11. Sedoheptulose 7-phosphate + D-Glyceraldehyde 3-phosphate <=> D-Ribose 5-phosphate + D-Xylulose 5-phosphate (R01641, EC 2.2.1.1). Catalysed by transketolase: tktA_1, tktA_2.
12. D-Ribose 5-phosphate <=> D-Ribulose 5-phosphate (R01056, EC 5.3.1.6). Catalysed by ribose 5-phosphate isomerase B: rpiB (HFMG08NCA_1046).
13. From the product of step 11: D-Xylulose 5-phosphate <=> D-Ribulose 5-phosphate. D-Ribulose 5-phosphate <=> D-Xylulose 5-phosphate (R01529, EC 5.1.3.1). Catalysed by ribulose-phosphate 3-epimerase: rpe (HFMG08NCA_4786).
14. D-Ribulose 5-phosphate <=> D-Ribulose 1,5-bisphosphate. Reaction R01523. No gene is listed for this step.

[Reaction sequence 3 (genes listed for only part of it)]
1. beta-D-Glucose 6-phosphate <=> D-Glucono-1,5-lactone 6-phosphate. Reaction R02736 or R10907. No gene is listed for this step.
2. D-Glucono-1,5-lactone 6-phosphate <=> 6-Phospho-D-gluconate. Reaction R02035. No gene is listed for this step.
3. 6-Phospho-D-gluconate <=> D-Ribulose 5-phosphate. Reaction R01528 or R10221. No gene is listed for this step.
4. D-Ribulose 5-phosphate <=> D-Xylulose 5-phosphate. Reaction R01529 (rpe), as in step 13 of reaction sequence 2.
5. From the product of step 3: D-Ribulose 5-phosphate <=> D-Ribose 5-phosphate. Reaction R01056 (rpiB), as in step 12 of reaction sequence 2.
6. D-Ribose 5-phosphate + D-Xylulose 5-phosphate <=> Sedoheptulose 7-phosphate + D-Glyceraldehyde 3-phosphate. Reaction R01641 (tktA_1, tktA_2), as in step 11 of reaction sequence 2.
7. Sedoheptulose 7-phosphate + D-Glyceraldehyde 3-phosphate <=> D-Erythrose 4-phosphate + D-Fructose 6-phosphate. Reaction R08575. No gene is listed for this step.
8. D-Erythrose 4-phosphate + D-Xylulose 5-phosphate <=> D-Fructose 6-phosphate + D-Glyceraldehyde 3-phosphate. Reaction R01067 (tktA_1, tktA_2), as in step 7 of reaction sequence 2.
9. D-Fructose 6-phosphate <=> alpha-D-Glucose 6-phosphate. alpha-D-Glucose 6-phosphate <=> D-Fructose 6-phosphate (R13199, EC 5.3.1.9). Catalysed by glucose-6-phosphate isomerase: pgi (HFMG08NCA_4792).
10. alpha-D-Glucose 6-phosphate <=> beta-D-Glucose 6-phosphate (R02739, EC 5.3.1.9). Catalysed by glucose-6-phosphate isomerase: pgi.

[Further reactions]
Glycine <=> L-Serine. 5,10-Methylenetetrahydrofolate + Glycine + H2O <=> Tetrahydrofolate + L-Serine (R00945, EC 2.1.2.1). Catalysed by glycine hydroxymethyltransferase: glyA (HFMG08NCA_2174).
2-Phospho-D-glycerate <=> Phosphoenolpyruvate. 2-Phospho-D-glycerate <=> Phosphoenolpyruvate + H2O (R00658, EC 4.2.1.11). Catalysed by enolase 1/2/3: eno (HFMG08NCA_3767).
10-Formyltetrahydrofolate <=> 5,10-Methenyltetrahydrofolate. 5,10-Methenyltetrahydrofolate + H2O <=> 10-Formyltetrahydrofolate + H+ (R01655, EC 3.5.4.9). Catalysed by methylenetetrahydrofolate dehydrogenase (NADP+) / methenyltetrahydrofolate cyclohydrolase: folD (HFMG08NCA_5301).
5,10-Methenyltetrahydrofolate <=> 5,10-Methylenetetrahydrofolate. 5,10-Methylenetetrahydrofolate + NADP+ <=> 5,10-Methenyltetrahydrofolate + NADPH (R01220, EC 1.5.1.5). Catalysed by methylenetetrahydrofolate dehydrogenase (NADP+) / methenyltetrahydrofolate cyclohydrolase: folD.
D-Fructose 6-phosphate <=> D-Fructose 1,6-bisphosphate. ATP + D-Fructose 6-phosphate <=> ADP + D-Fructose 1,6-bisphosphate (R00756, EC 2.7.1.11). Catalysed by 6-phosphofructokinase 1: pfkA (HFMG08NCA_3542).
Acetaldehyde <=> Acetate. Acetaldehyde + NAD+ + H2O <=> Acetate + NADH + H+ (R00710, EC 1.2.1.3). Catalysed by aldehyde dehydrogenase (NAD+): HFMG08NCA_5115, HFMG08NCA_5277.
Pyruvate <=> Phosphoenolpyruvate. ATP + Pyruvate <=> ADP + Phosphoenolpyruvate (R00200, EC 2.7.1.40). Catalysed by pyruvate kinase: pykF (HFMG08NCA_3539).
Pyruvate <=> Acetyl-CoA. Pyruvate + CoA + NAD+ <=> Acetyl-CoA + CO2 + NADH + H+ (R00209, EC 1.2.1.104). Catalysed by pyruvate dehydrogenase E1 component subunit alpha: acoA (HFMG08NCA_3571); pyruvate dehydrogenase E1 component subunit beta: acoB (HFMG08NCA_3565); dihydrolipoyl dehydrogenase: lpd (HFMG08NCA_3555); pyruvate dehydrogenase E2 component (dihydrolipoyllysine-residue acetyltransferase): aceF (HFMG08NCA_3559).
2-Oxoglutarate <=> Succinyl-CoA. 2-Oxoglutarate + CoA + NAD+ <=> Succinyl-CoA + CO2 + NADH + H+ (R08549, EC 1.2.1.105). Catalysed by dihydrolipoyl dehydrogenase: lpd.
L-Glutamate <=> L-Glutamyl-tRNA(Glu). tRNA(Glu) + L-Glutamate + ATP <=> L-Glutamyl-tRNA(Glu) + Diphosphate + AMP (R05578, EC 6.1.1.17, 6.1.1.24). Catalysed by glutamyl-tRNA synthetase: gltX (HFMG08NCA_5294).
D-Glyceraldehyde 3-phosphate <=> 3-Phospho-D-glycerate. D-Glyceraldehyde 3-phosphate + NADP+ + H2O <=> 3-Phospho-D-glycerate + NADPH + H+ (R01058, EC 1.2.1.9). Catalysed by glyceraldehyde-3-phosphate dehydrogenase (NADP+): putA (HFMG08NCA_1013).
D-Ribose 5-phosphate <=> 5-Phospho-alpha-D-ribose 1-diphosphate. ATP + D-Ribose 5-phosphate <=> AMP + 5-Phospho-alpha-D-ribose 1-diphosphate (R01049, EC 2.7.6.1). Catalysed by ribose-phosphate pyrophosphokinase: prsA (HFMG08NCA_4345).
L-Serine <=> 5,10-Methylenetetrahydromethanopterin. L-Serine + 5,6,7,8-Tetrahydromethanopterin <=> 5,10-Methylenetetrahydromethanopterin + Glycine + H2O (R09099, EC 2.1.2.1). Catalysed by glycine hydroxymethyltransferase: glyA.
2-Phospho-D-glycerate <=> 3-Phospho-D-glycerate (R01518, EC 5.4.2.12). Catalysed by 2,3-bisphosphoglycerate-independent phosphoglycerate mutase: gpmI (HFMG08NCA_4378).
alpha-D-Glucose 6-phosphate <=> beta-D-Fructose 6-phosphate (R02740, EC 5.3.1.9). Catalysed by glucose-6-phosphate isomerase: pgi.
3'-Phosphoadenylyl sulfate <=> Adenylyl sulfate. 3'-Phosphoadenylyl sulfate + H2O <=> Adenylyl sulfate + Orthophosphate (R00508, EC 3.1.3.7). Catalysed by bifunctional oligoribonuclease and PAP phosphatase NrnA: HFMG08NCA_0264, HFMG08NCA_3677.
D-Fructose 1-phosphate <=> Glycerone phosphate. D-Fructose 1-phosphate <=> Glycerone phosphate + D-Glyceraldehyde (R02568, EC 4.1.2.13). Catalysed by fructose-bisphosphate aldolase, class II: fba.
(S)-Lactate <=> Pyruvate. (S)-Lactate + NAD+ <=> Pyruvate + NADH + H+ (R00703, EC 1.1.1.27). Catalysed by L-lactate dehydrogenase: ldh (HFMG08NCA_0473).
D-Fructose <=> D-Fructose 1-phosphate. Protein N(pi)-phospho-L-histidine + D-Fructose <=> Protein histidine + D-Fructose 1-phosphate (R03232, EC 2.7.1.202). Catalysed by fructose PTS system EIIBC or EIIC component: fruA (HFMG08NCA_4971).
D-Allose 6-phosphate <=> D-Allulose 6-phosphate (R09030, EC 5.3.1.6). Catalysed by ribose 5-phosphate isomerase B: rpiB.
Chloroacetaldehyde <=> Chloroacetic acid. Chloroacetaldehyde + NAD+ + H2O <=> Chloroacetic acid + NADH + H+ (R05286, EC 1.2.1.3). Catalysed by aldehyde dehydrogenase (NAD+): HFMG08NCA_5115, HFMG08NCA_5277.
trans-3-Chloroallyl aldehyde <=> trans-3-Chloroacrylic acid. trans-3-Chloroallyl aldehyde + H2O <=> trans-3-Chloroacrylic acid + 2 H+ (R05237, EC 1.2.1.3). Catalysed by aldehyde dehydrogenase (NAD+): HFMG08NCA_5115, HFMG08NCA_5277.
cis-3-Chloroallyl aldehyde <=> cis-3-Chloroacrylic acid. cis-3-Chloroallyl aldehyde + H2O <=> cis-3-Chloroacrylic acid + 2 H+ (R05238, EC 1.2.1.3). Catalysed by aldehyde dehydrogenase (NAD+): HFMG08NCA_5115, HFMG08NCA_5277.

This pathway is Microbial metabolism in diverse environments - Mycoplasmoides gallisepticum NC08_2008.031-4-3P.
KEGG pathway mgan01120
Class: Pathway map

[Modules complete in this genome]
Phosphate acetyltransferase-acetate kinase pathway, acetyl-CoA => acetate (M00579)
